A KEGG organism pathway
Organism: Xanthomonas vasicola pv. vasculorum (Prokaryotes > Bacteria > other Gammaproteobacteria > Xanthomonas) (part 1 of 2)
The steps and any description are KEGG's general ones. This genome's genes are matched to them by orthology.

## Reaction sequence 1
1. L-Glutamate => L-Glutamyl-tRNA(Glu). tRNA(Glu) + L-Glutamate + ATP <=> L-Glutamyl-tRNA(Glu) + Diphosphate + AMP (R05578, EC 6.1.1.17). Catalysed by glutamyl-tRNA synthetase: C7V42_14610.
2. L-Glutamyl-tRNA(Glu) => (S)-4-Amino-5-oxopentanoate. L-Glutamyl-tRNA(Glu) + NADPH + H+ <=> (S)-4-Amino-5-oxopentanoate + tRNA(Glu) + NADP+ (R04109, EC 1.2.1.70). Catalysed by glutamyl-tRNA reductase: C7V42_05110.
3. (S)-4-Amino-5-oxopentanoate => 5-Aminolevulinate. 5-Aminolevulinate <=> (S)-4-Amino-5-oxopentanoate (R02272, EC 5.4.3.8). Catalysed by glutamate-1-semialdehyde 2,1-aminomutase: hemL (C7V42_17620).
4. 5-Aminolevulinate => Porphobilinogen. 2 5-Aminolevulinate <=> Porphobilinogen + 2 H2O (R00036, EC 4.2.1.24). Catalysed by porphobilinogen synthase: C7V42_20645.
5. Porphobilinogen => Hydroxymethylbilane. 4 Porphobilinogen + H2O <=> Hydroxymethylbilane + 4 Ammonia (R00084, EC 2.5.1.61). Catalysed by hydroxymethylbilane synthase: C7V42_03335.
6. Hydroxymethylbilane => Uroporphyrinogen III. Hydroxymethylbilane <=> Uroporphyrinogen III + H2O (R03165, EC 4.2.1.75). Catalysed by uroporphyrinogen-III synthase: C7V42_00905.
7. Uroporphyrinogen III => Coproporphyrinogen III. Uroporphyrinogen III <=> Coproporphyrinogen III + 4 CO2 (R03197, EC 4.1.1.37). Catalysed by uroporphyrinogen decarboxylase: C7V42_15425.
8. Coproporphyrinogen III => Protoporphyrinogen IX. Coproporphyrinogen III + Oxygen <=> Protoporphyrinogen IX + 2 CO2 + 2 H2O (R03220, EC 1.3.3.3). Catalysed by coproporphyrinogen III oxidase: C7V42_21060.
9. Protoporphyrinogen IX => Protoporphyrin. Protoporphyrinogen IX + 3 Acceptor <=> Protoporphyrin + 3 Reduced acceptor (R12605, EC 1.3.99.-). Catalysed by protoporphyrinogen IX oxidase: C7V42_07615.
10. Protoporphyrin => Heme. Protoporphyrin + Fe2+ <=> Heme + 2 H+ (R00310, EC 4.98.1.1). Catalysed by protoporphyrin/coproporphyrin ferrochelatase: C7V42_21545.

## Reaction sequence 2
1. GTP => 2,5-Diamino-6-(5-phospho-D-ribosylamino)pyrimidin-4(3H)-one. GTP + 4 H2O <=> Formate + 2,5-Diamino-6-(5-phospho-D-ribosylamino)pyrimidin-4(3H)-one + 2 Orthophosphate (R00425, EC 3.5.4.25). Catalysed by GTP cyclohydrolase II: C7V42_19490; 3,4-dihydroxy 2-butanone 4-phosphate synthase / GTP cyclohydrolase II: ribB (C7V42_04165).
2. 2,5-Diamino-6-(5-phospho-D-ribosylamino)pyrimidin-4(3H)-one => 5-Amino-6-(5'-phosphoribosylamino)uracil. 2,5-Diamino-6-(5-phospho-D-ribosylamino)pyrimidin-4(3H)-one + H2O <=> 5-Amino-6-(5'-phosphoribosylamino)uracil + Ammonia (R03459, EC 3.5.4.26). Catalysed by diaminohydroxyphosphoribosylaminopyrimidine deaminase / 5-amino-6-(5-phosphoribosylamino)uracil reductase: ribD (C7V42_04150).
3. 5-Amino-6-(5'-phosphoribosylamino)uracil => 5-Amino-6-(5'-phospho-D-ribitylamino)uracil. 5-Amino-6-(5'-phospho-D-ribitylamino)uracil + NADP+ <=> 5-Amino-6-(5'-phosphoribosylamino)uracil + NADPH + H+ (R03458, EC 1.1.1.193). Catalysed by diaminohydroxyphosphoribosylaminopyrimidine deaminase / 5-amino-6-(5-phosphoribosylamino)uracil reductase: ribD.
4. 5-Amino-6-(5'-phospho-D-ribitylamino)uracil => 5-Amino-6-(1-D-ribitylamino)uracil. 5-Amino-6-(5'-phospho-D-ribitylamino)uracil + H2O <=> 5-Amino-6-(1-D-ribitylamino)uracil + Orthophosphate (R07280, EC 3.1.3.104). Catalysed by FMN hydrolase / 5-amino-6-(5-phospho-D-ribitylamino)uracil phosphatase: C7V42_20340.
5. New starting compound: D-Ribulose 5-phosphate => L-3,4-Dihydroxybutan-2-one 4-phosphate. D-Ribulose 5-phosphate <=> L-3,4-Dihydroxybutan-2-one 4-phosphate + Formate (R07281, EC 4.1.99.12). Catalysed by 3,4-dihydroxy 2-butanone 4-phosphate synthase / GTP cyclohydrolase II: ribB.
6. 5-Amino-6-(1-D-ribitylamino)uracil + L-3,4-Dihydroxybutan-2-one 4-phosphate => 6,7-Dimethyl-8-(D-ribityl)lumazine. 5-Amino-6-(1-D-ribitylamino)uracil + L-3,4-Dihydroxybutan-2-one 4-phosphate <=> 6,7-Dimethyl-8-(D-ribityl)lumazine + 2 H2O + Orthophosphate (R04457, EC 2.5.1.78). Catalysed by 6,7-dimethyl-8-ribityllumazine synthase: C7V42_04170.
7. 6,7-Dimethyl-8-(D-ribityl)lumazine => Riboflavin. 2 6,7-Dimethyl-8-(D-ribityl)lumazine <=> Riboflavin + 5-Amino-6-(1-D-ribitylamino)uracil (R00066, EC 2.5.1.9). Catalysed by riboflavin synthase: C7V42_04160.
8. Riboflavin => FMN. ATP + Riboflavin <=> ADP + FMN (R00549, EC 2.7.1.26). Catalysed by riboflavin kinase / FMN adenylyltransferase: C7V42_06790.
9. FMN => FAD. ATP + FMN <=> Diphosphate + FAD (R00161, EC 2.7.7.2). Catalysed by riboflavin kinase / FMN adenylyltransferase: C7V42_06790.

## Reaction sequence 3
1. L-Glutamyl-tRNA(Glu) => (S)-4-Amino-5-oxopentanoate. Reaction R04109 (C7V42_05110), as in step 2 of reaction sequence 1.
2. (S)-4-Amino-5-oxopentanoate => 5-Aminolevulinate. Reaction R02272 (hemL), as in step 3 of reaction sequence 1.
3. 5-Aminolevulinate => Porphobilinogen. Reaction R00036 (C7V42_20645), as in step 4 of reaction sequence 1.
4. Porphobilinogen => Hydroxymethylbilane. Reaction R00084 (C7V42_03335), as in step 5 of reaction sequence 1.
5. Hydroxymethylbilane => Uroporphyrinogen III. Reaction R03165 (C7V42_00905), as in step 6 of reaction sequence 1.
6. Uroporphyrinogen III => Precorrin 2. 2 S-Adenosyl-L-methionine + Uroporphyrinogen III <=> 2 S-Adenosyl-L-homocysteine + Precorrin 2 (R03194, EC 2.1.1.107). Catalysed by uroporphyrin-III C-methyltransferase / precorrin-2 dehydrogenase / sirohydrochlorin ferrochelatase: cobA (C7V42_17195); uroporphyrin-III C-methyltransferase: C7V42_00900.
7. Precorrin 2 => Sirohydrochlorin. Precorrin 2 + NAD+ <=> Sirohydrochlorin + NADH + H+ (R03947, EC 1.3.1.76). Catalysed by uroporphyrin-III C-methyltransferase / precorrin-2 dehydrogenase / sirohydrochlorin ferrochelatase: cobA; precorrin-2 dehydrogenase: C7V42_11760.
8. Sirohydrochlorin => Siroheme. Siroheme + 2 H+ <=> Fe2+ + Sirohydrochlorin (R02864, EC 4.99.1.4). Catalysed by uroporphyrin-III C-methyltransferase / precorrin-2 dehydrogenase / sirohydrochlorin ferrochelatase: cobA.

## Reaction sequence 4 (genes listed for only part of it)
1. GTP => Formamidopyrimidine nucleoside triphosphate. GTP + H2O <=> Formamidopyrimidine nucleoside triphosphate (R00428, EC 3.5.4.16). Catalysed by GTP cyclohydrolase IA: folE (C7V42_21940); GTP cyclohydrolase IB: C7V42_13055.
2. Formamidopyrimidine nucleoside triphosphate => 2,5-Diaminopyrimidine nucleoside triphosphate. Formamidopyrimidine nucleoside triphosphate + H2O <=> 2,5-Diaminopyrimidine nucleoside triphosphate + Formate (R05046, EC 3.5.4.16). Catalysed by GTP cyclohydrolase IA: folE; GTP cyclohydrolase IB: C7V42_13055.
3. 2,5-Diaminopyrimidine nucleoside triphosphate <=> 2,5-Diamino-6-(5'-triphosphoryl-3',4'-trihydroxy-2'-oxopentyl)-amino-4-oxopyrimidine (R05048, EC 3.5.4.16). Catalysed by GTP cyclohydrolase IA: folE; GTP cyclohydrolase IB: C7V42_13055.
4. 2,5-Diamino-6-(5'-triphosphoryl-3',4'-trihydroxy-2'-oxopentyl)-amino-4-oxopyrimidine => 7,8-Dihydroneopterin 3'-triphosphate. 7,8-Dihydroneopterin 3'-triphosphate + H2O <=> 2,5-Diamino-6-(5'-triphosphoryl-3',4'-trihydroxy-2'-oxopentyl)-amino-4-oxopyrimidine (R04639, EC 3.5.4.16). Catalysed by GTP cyclohydrolase IA: folE; GTP cyclohydrolase IB: C7V42_13055.
5. 7,8-Dihydroneopterin 3'-triphosphate => Dihydroneopterin phosphate. Reaction R04638. No gene is listed for this step.
6. Dihydroneopterin phosphate => 7,8-Dihydroneopterin. Reaction R04621. No gene is listed for this step.
  Alternative to steps 5-6: 7,8-Dihydroneopterin 3'-triphosphate => 7,8-Dihydroneopterin. 7,8-Dihydroneopterin 3'-triphosphate + 3 H2O <=> 7,8-Dihydroneopterin + 3 Orthophosphate (R04620, EC 3.1.3.1). Catalysed by alkaline phosphatase: C7V42_14095; alkaline phosphatase D: C7V42_21250.
7. 7,8-Dihydroneopterin => 6-(Hydroxymethyl)-7,8-dihydropterin. 7,8-Dihydroneopterin <=> Glycolaldehyde + 6-(Hydroxymethyl)-7,8-dihydropterin (R03504, EC 4.1.2.25). Catalysed by 7,8-dihydroneopterin aldolase/epimerase/oxygenase: folB (C7V42_19910).
8. 6-(Hydroxymethyl)-7,8-dihydropterin => 6-Hydroxymethyl-7,8-dihydropterin diphosphate. ATP + 6-(Hydroxymethyl)-7,8-dihydropterin <=> AMP + 6-Hydroxymethyl-7,8-dihydropterin diphosphate (R03503, EC 2.7.6.3). Catalysed by 2-amino-4-hydroxy-6-hydroxymethyldihydropteridine diphosphokinase: folK (C7V42_03740), folK (C7V42_13035).
9. From the product of step 7: 6-(Hydroxymethyl)-7,8-dihydropterin => Dihydropteroate. 6-(Hydroxymethyl)-7,8-dihydropterin + 4-Aminobenzoate <=> Dihydropteroate + H2O (R03066, EC 2.5.1.15). Catalysed by dihydropteroate synthase: folP (C7V42_13320).
10. From the product of step 8: 6-Hydroxymethyl-7,8-dihydropterin diphosphate => Dihydropteroate. 6-Hydroxymethyl-7,8-dihydropterin diphosphate + 4-Aminobenzoate <=> Diphosphate + Dihydropteroate (R03067, EC 2.5.1.15). Catalysed by dihydropteroate synthase: folP.
11. Dihydropteroate => Dihydrofolate. ATP + Dihydropteroate + L-Glutamate <=> ADP + Orthophosphate + Dihydrofolate (R02237, EC 6.3.2.12, 6.3.2.17). Catalysed by dihydrofolate synthase / folylpolyglutamate synthase: C7V42_05560.
12. Dihydrofolate <=> Tetrahydrofolate. Tetrahydrofolate + NAD+ <=> Dihydrofolate + NADH + H+ (R00936, EC 1.5.1.3). Catalysed by dihydrofolate reductase: C7V42_04670. Alternatively: Tetrahydrofolate + NADP+ <=> Dihydrofolate + NADPH + H+ (R00939, EC 1.5.1.3). Catalysed by dihydrofolate reductase: C7V42_04670.

## Reaction sequence 5
1. UMP <=> UDP. ATP + UMP <=> ADP + UDP (R00158, EC 2.7.4.22). Catalysed by uridylate kinase: C7V42_07710.
2. UDP <=> UTP. ATP + UDP <=> ADP + UTP (R00156, EC 2.7.4.6). Catalysed by nucleoside-diphosphate kinase: C7V42_11865.
3. UTP => CTP. ATP + UTP + Ammonia <=> ADP + Orthophosphate + CTP (R00571, EC 6.3.4.2). Catalysed by CTP synthase: pyrG (C7V42_13410). Alternatively: ATP + UTP + L-Glutamine + H2O <=> ADP + Orthophosphate + CTP + L-Glutamate (R00573, EC 6.3.4.2). Catalysed by CTP synthase: pyrG.
4. CTP <=> CDP. ATP + CDP <=> ADP + CTP (R00570, EC 2.7.4.6). Catalysed by nucleoside-diphosphate kinase: C7V42_11865.

## Reaction sequence 6
1. L-Valine <=> 3-Methyl-2-oxobutanoic acid. L-Valine + 2-Oxoglutarate <=> 3-Methyl-2-oxobutanoic acid + L-Glutamate (R01214, EC 2.6.1.42). Catalysed by branched-chain amino acid aminotransferase: C7V42_05025.
2. 3-Methyl-2-oxobutanoic acid => 2-Dehydropantoate. 5,10-Methylenetetrahydrofolate + 3-Methyl-2-oxobutanoic acid + H2O <=> Tetrahydrofolate + 2-Dehydropantoate (R01226, EC 2.1.2.11). Catalysed by 3-methyl-2-oxobutanoate hydroxymethyltransferase: panB (C7V42_13030).
3. 2-Dehydropantoate => (R)-Pantoate. (R)-Pantoate + NADP+ <=> 2-Dehydropantoate + NADPH + H+ (R02472, EC 1.1.1.169). Catalysed by 2-dehydropantoate 2-reductase: C7V42_20770.
4. New starting compound: L-Aspartate => beta-Alanine. L-Aspartate <=> beta-Alanine + CO2 (R00489, EC 4.1.1.11). Catalysed by aspartate 1-decarboxylase: C7V42_13020.
5. (R)-Pantoate + beta-Alanine => Pantothenate. ATP + (R)-Pantoate + beta-Alanine <=> AMP + Diphosphate + Pantothenate (R02473, EC 6.3.2.1). Catalysed by pantoate--beta-alanine ligase: C7V42_13025.

## Reaction sequence 7
1. Pantothenate => D-4'-Phosphopantothenate. ATP + Pantothenate <=> ADP + D-4'-Phosphopantothenate (R03018, EC 2.7.1.33). Catalysed by type III pantothenate kinase: C7V42_20510.
2. D-4'-Phosphopantothenate => (R)-4'-Phosphopantothenoyl-L-cysteine. CTP + D-4'-Phosphopantothenate + L-Cysteine <=> CMP + Diphosphate + (R)-4'-Phosphopantothenoyl-L-cysteine (R04231, EC 6.3.2.5). Catalysed by phosphopantothenoylcysteine decarboxylase / phosphopantothenate---cysteine ligase: coaBC (C7V42_20130).
3. (R)-4'-Phosphopantothenoyl-L-cysteine => Pantetheine 4'-phosphate. (R)-4'-Phosphopantothenoyl-L-cysteine <=> Pantetheine 4'-phosphate + CO2 (R03269, EC 4.1.1.36). Catalysed by phosphopantothenoylcysteine decarboxylase / phosphopantothenate---cysteine ligase: coaBC.
4. Pantetheine 4'-phosphate => Dephospho-CoA. ATP + Pantetheine 4'-phosphate <=> Diphosphate + Dephospho-CoA (R03035, EC 2.7.7.3). Catalysed by pantetheine-phosphate adenylyltransferase: C7V42_09580.
5. Dephospho-CoA => CoA. ATP + Dephospho-CoA <=> ADP + CoA (R00130, EC 2.7.1.24). Catalysed by dephospho-CoA kinase: C7V42_16605.

## Reaction sequence 8
1. Pimeloyl-[acyl-carrier protein] => 8-Amino-7-oxononanoate. Pimeloyl-[acyl-carrier protein] + L-Alanine <=> 8-Amino-7-oxononanoate + Acyl-carrier protein + CO2 (R10124, EC 2.3.1.47). Catalysed by 8-amino-7-oxononanoate synthase: bioF (C7V42_01915).
2. New starting compound: Pimeloyl-CoA => 8-Amino-7-oxononanoate. Pimeloyl-CoA + L-Alanine <=> 8-Amino-7-oxononanoate + CoA + CO2 (R03210, EC 2.3.1.47). Catalysed by 8-amino-7-oxononanoate synthase: bioF.
3. 8-Amino-7-oxononanoate => 7,8-Diaminononanoate. S-Adenosyl-L-methionine + 8-Amino-7-oxononanoate <=> S-Adenosyl-4-methylthio-2-oxobutanoate + 7,8-Diaminononanoate (R03231, EC 2.6.1.62). Catalysed by adenosylmethionine---8-amino-7-oxononanoate aminotransferase: C7V42_15635.
4. 7,8-Diaminononanoate => Dethiobiotin. ATP + 7,8-Diaminononanoate + CO2 <=> ADP + Orthophosphate + Dethiobiotin (R03182, EC 6.3.3.3). Catalysed by dethiobiotin synthetase: bioD (C7V42_18545).
5. Dethiobiotin => Biotin. Dethiobiotin + Sulfur donor + 2 S-Adenosyl-L-methionine + 2 e- + 2 H+ <=> Biotin + 2 L-Methionine + 2 5'-Deoxyadenosine (R01078, EC 2.8.1.6). Catalysed by biotin synthase: bioB (C7V42_01920).

## Reaction sequence 9
1. GTP => (8S)-3',8-Cyclo-7,8-dihydroguanosine 5'-triphosphate. GTP + S-Adenosyl-L-methionine + Reduced acceptor <=> (8S)-3',8-Cyclo-7,8-dihydroguanosine 5'-triphosphate + 5'-Deoxyadenosine + L-Methionine + Acceptor (R09394, EC 4.1.99.22). Catalysed by GTP 3',8-cyclase: moaA (C7V42_05800).
2. (8S)-3',8-Cyclo-7,8-dihydroguanosine 5'-triphosphate => Precursor Z. (8S)-3',8-Cyclo-7,8-dihydroguanosine 5'-triphosphate + H2O <=> Precursor Z + Diphosphate (R11372, EC 4.6.1.17). Catalysed by cyclic pyranopterin monophosphate synthase: moaC (C7V42_05810).
3. Precursor Z => Molybdopterin. Precursor Z + 2 Thiocarboxy-[sulfur-carrier protein] <=> Molybdopterin + 2 Sulfur-carrier protein (R09395, EC 2.8.1.12). Catalysed by molybdopterin synthase catalytic subunit: C7V42_05820.
4. Molybdopterin => Adenylated molybdopterin. ATP + Molybdopterin <=> Diphosphate + Adenylated molybdopterin (R09726, EC 2.7.7.75). Catalysed by molybdopterin adenylyltransferase: moaB (C7V42_05095).
5. Adenylated molybdopterin => Molybdoenzyme molybdenum cofactor. Adenylated molybdopterin + Molybdate <=> Molybdoenzyme molybdenum cofactor + AMP + H2O (R09735, EC 2.10.1.1). Catalysed by molybdopterin molybdotransferase: C7V42_11775, C7V42_11825.

## Reaction sequence 10
1. IMP => N6-(1,2-Dicarboxyethyl)-AMP. GTP + IMP + L-Aspartate <=> GDP + Orthophosphate + N6-(1,2-Dicarboxyethyl)-AMP (R01135, EC 6.3.4.4). Catalysed by adenylosuccinate synthase: C7V42_06100.
2. N6-(1,2-Dicarboxyethyl)-AMP => AMP. N6-(1,2-Dicarboxyethyl)-AMP <=> Fumarate + AMP (R01083, EC 4.3.2.2). Catalysed by adenylosuccinate lyase: C7V42_08335.
3. AMP => ADP. ATP + AMP <=> 2 ADP (R00127, EC 2.7.4.3). Catalysed by adenylate kinase: C7V42_17710.
4. ADP => ATP. ATP + NDP <=> ADP + Nucleoside triphosphate (R00331, EC 2.7.4.6). Catalysed by nucleoside-diphosphate kinase: C7V42_11865.

## Reaction sequence 11
1. Octanoyl-[acp] => [Lipoyl-carrier protein E2]-N6-octanoyl-L-lysine. Octanoyl-[acp] + Lipoyl-carrier protein E2 <=> [Lipoyl-carrier protein E2]-N6-octanoyl-L-lysine + Acyl-carrier protein (R12427, EC 2.3.1.181). Catalysed by lipoyl(octanoyl) transferase: C7V42_03655.
2. [Lipoyl-carrier protein E2]-N6-octanoyl-L-lysine => Enzyme N6-(dihydrolipoyl)lysine. [Lipoyl-carrier protein E2]-N6-octanoyl-L-lysine + [Fe-S] cluster scaffold protein carrying a [4Fe-4S]2+ cluster + 2 S-Adenosyl-L-methionine + 2 Reduced [2Fe-2S] ferredoxin + 8 H+ <=> Enzyme N6-(dihydrolipoyl)lysine + [Fe-S] cluster scaffold protein + 2 Hydrogen sulfide + 4 Fe2+ + 2 L-Methionine + 2 5'-Deoxyadenosine + 2 Oxidized [2Fe-2S] ferredoxin (R12423, EC 2.8.1.8). Catalysed by lipoyl synthase: lipA (C7V42_03660).
3. From the substrate of step 1: Octanoyl-[acp] => [Glycine cleavage system H]-N6-octanoyl-L-lysine. Octanoyl-[acp] + Glycine cleavage system H <=> [Glycine cleavage system H]-N6-octanoyl-L-lysine + Acyl-carrier protein (R12428, EC 2.3.1.181). Catalysed by lipoyl(octanoyl) transferase: C7V42_03655.
4. [Glycine cleavage system H]-N6-octanoyl-L-lysine => Dihydrolipoylprotein. [Glycine cleavage system H]-N6-octanoyl-L-lysine + [Fe-S] cluster scaffold protein carrying a [4Fe-4S]2+ cluster + 2 S-Adenosyl-L-methionine + 2 Reduced [2Fe-2S] ferredoxin + 8 H+ <=> Dihydrolipoylprotein + [Fe-S] cluster scaffold protein + 2 Hydrogen sulfide + 4 Fe2+ + 2 L-Methionine + 2 5'-Deoxyadenosine + 2 Oxidized [2Fe-2S] ferredoxin (R12424, EC 2.8.1.8). Catalysed by lipoyl synthase: lipA.

## Reaction sequence 12
1. L-Glutamate => gamma-L-Glutamyl-L-cysteine. ATP + L-Glutamate + L-Cysteine <=> ADP + Orthophosphate + gamma-L-Glutamyl-L-cysteine (R00894, EC 6.3.2.2). Catalysed by glutamate---cysteine ligase: C7V42_18220.
2. gamma-L-Glutamyl-L-cysteine => Glutathione. ATP + gamma-L-Glutamyl-L-cysteine + Glycine <=> ADP + Orthophosphate + Glutathione (R00497, EC 6.3.2.3). Catalysed by glutathione synthase: gshB (C7V42_15865).

## Reaction sequence 13 (genes listed for only part of it)
1. Malonyl-[acyl-carrier protein] => Malonyl-[acp] methyl ester. S-Adenosyl-L-methionine + Malonyl-[acyl-carrier protein] <=> S-Adenosyl-L-homocysteine + Malonyl-[acp] methyl ester (R09543, EC 2.1.1.197). Catalysed by malonyl-CoA O-methyltransferase: bioC (C7V42_01895), C7V42_09110.
2. Malonyl-[acp] methyl ester => 3-Ketoglutaryl-[acp] methyl ester. Malonyl-[acp] methyl ester + Malonyl-[acyl-carrier protein] <=> 3-Ketoglutaryl-[acp] methyl ester + CO2 + Acyl-carrier protein (R10115, EC 2.3.1.179, 2.3.1.41). Catalysed by 3-oxoacyl-[acyl-carrier-protein] synthase I: C7V42_18575, C7V42_20890; 3-oxoacyl-[acyl-carrier-protein] synthase II: fabF (C7V42_05945).
3. 3-Ketoglutaryl-[acp] methyl ester => 3-Hydroxyglutaryl-[acp] methyl ester. 3-Ketoglutaryl-[acp] methyl ester + NADPH + H+ <=> 3-Hydroxyglutaryl-[acp] methyl ester + NADP+ (R10116, EC 1.1.1.100). Catalysed by 3-oxoacyl-[acyl-carrier protein] reductase: C7V42_01900, fabG (C7V42_05935), C7V42_20915.
4. 3-Hydroxyglutaryl-[acp] methyl ester => Enoylglutaryl-[acp] methyl ester. 3-Hydroxyglutaryl-[acp] methyl ester <=> Enoylglutaryl-[acp] methyl ester + H2O (R10117, EC 4.2.1.59). Catalysed by 3-hydroxyacyl-[acyl-carrier-protein] dehydratase: fabZ (C7V42_07665).
5. Enoylglutaryl-[acp] methyl ester => Glutaryl-[acp] methyl ester. Reaction R10118. No gene is listed for this step.
6. Glutaryl-[acp] methyl ester => 3-Ketopimeloyl-[acp] methyl ester. Glutaryl-[acp] methyl ester + Malonyl-[acyl-carrier protein] <=> 3-Ketopimeloyl-[acp] methyl ester + CO2 + Acyl-carrier protein (R10119, EC 2.3.1.179, 2.3.1.41). Catalysed by 3-oxoacyl-[acyl-carrier-protein] synthase I: C7V42_18575, C7V42_20890; 3-oxoacyl-[acyl-carrier-protein] synthase II: fabF.

Name of this pathway: Biosynthesis of cofactors - Xanthomonas vasicola pv. vasculorum
KEGG pathway xva01240
Class: Pathway map
